One subsystem of AGORA2 Streptococcus pneumoniae SPN033038, a genome-scale metabolic model of Streptococcus pneumoniae SPN033038, version 2.01: 22 reactions and 12 genes.

1. dihydroxy-acid dehydratase (2,3-dihydroxy-3-methylbutanoate), EC 4.2.1.9
   (R)-2,3-Dihydroxy-3-methylbutanoate -> 3-methyl-2-oxobutanoate + H2O  (cytosol)
   Genes: 869312.3.1181.peg

2. 3-methyl-2-oxobutanoate synthase, EC 2.3.3.13, 4.1.3.12
   3-Carboxy-3-hydroxy-4-methylpentanoate + CoA + H+ <-> 3-methyl-2-oxobutanoate + Acetyl-CoA + H2O  (cytosol)
   Genes: 869312.3.244.peg

3. Valine Transaminase, EC 2.6.1.42, 2.6.1.6
   2-Oxoglutarate + L-valine <-> 3-methyl-2-oxobutanoate + L-glutamate  (cytosol)
   Genes: 869312.3.2224_18.peg

4. Isoleucine Transaminase, EC 2.6.1.42
   2-Oxoglutarate + L-isoleucine <-> 3-methyl-2-oxopentanoate + L-glutamate  (cytosol)
   Genes: 869312.3.2224_18.peg

5. 2-oxoisovalerate dehydrogenase (acylating; 3-methyl-2-oxopentanoate), EC 1.2.1.25
   3-methyl-2-oxopentanoate + CoA + NAD+ -> 2-methylbutanoyl-CoA(4-) + CO2 + NADH  (cytosol)

6. Leucine Transaminase, EC 2.6.1.42, 2.6.1.6, 2.6.1.67
   2-Oxoglutarate + L-leucine <-> 4-methyl-2-oxopentanoate + L-glutamate  (cytosol)
   Genes: 869312.3.2224_18.peg

7. 2-oxoisovalerate dehydrogenase (acylating; 4-methyl-2-oxopentaoate), EC 1.2.1.25
   4-methyl-2-oxopentanoate + CoA + NAD+ <-> CO2 + Isovaleryl-CoA + NADH  (cytosol)

8. (2R,3S)-3-methylmalate:NAD+ oxidoreductase
   D-erythro-3-Methylmalate + NAD+ -> 2-Oxobutanoate + CO2 + NADH  (cytosol)
   Genes: 869312.3.242.peg or 869312.3.243.peg

9. (S)-2-Aceto-2-hydroxybutanoate pyruvate-lyase (carboxylating), EC 2.2.1.6
   2-Oxobutanoate + Hydroxy ethyl Thiamin diphosphate <-> (S)-2-Aceto-2-hydroxybutanoate + Thiamine diphosphate  (cytosol)
   Genes: 869312.3.1784_6.peg or 869312.3.1785_7.peg

10. (S)-2-Aceto-2-hydroxybutanoate isomerase, EC 1.1.1.86, 5.4.99.3
   (S)-2-Aceto-2-hydroxybutanoate <-> (R)-3-Hydroxy-3-methyl-2-oxopentanoate  (cytosol)
   Genes: SPN033038_RS08515

11. (R)-2,3-Dihydroxy-3-methylpentanoate:NADP+ oxidoreductase, EC 1.1.1.86
   (R)-2,3-Dihydroxy-3-methylpentanoate + NADP+ <-> (R)-3-Hydroxy-3-methyl-2-oxopentanoate + H+ + NADPH  (cytosol)
   Genes: SPN033038_RS08515

12. ketol-acid reductoisomerase (2-Acetolactate), EC 1.1.1.86
   (S)-2-Aceto-2-hydroxybutanoate + H+ + NADPH <-> (R)-2,3-Dihydroxy-3-methylpentanoate + NADP+  (cytosol)
   Genes: 869312.3.1786.peg

13. Dihydroxy-acid dehydratase (2,3-dihydroxy-3-methylpentanoate), EC 4.2.1.9
   (R)-2,3-Dihydroxy-3-methylpentanoate -> 3-methyl-2-oxopentanoate + H2O  (cytosol)
   Genes: 869312.3.1181.peg

14. pyruvatethiamin diphosphate acetaldehydetransferase, EC 2.2.1.6
   H+ + Pyruvate + Thiamine diphosphate -> CO2 + Hydroxy ethyl Thiamin diphosphate  (cytosol)
   Genes: SPN033038_RS08505 and SPN033038_RS08510

15. 2-Acetolactate pyruvate-lyase (carboxylating), EC 2.2.1.6
   (S)-2-Acetolactate + Thiamine diphosphate <-> Hydroxy ethyl Thiamin diphosphate + Pyruvate  (cytosol)
   Genes: 869312.3.1784_6.peg or 869312.3.1785_7.peg

16. 3-isopropylmalate dehydrogenase (EC 1.1.1.85)
   3-Carboxy-2-hydroxy-4-methylpentanoate + NAD+ <-> 3-Carboxy-4-methyl-2-oxopentanoate + H+ + NADH  (cytosol)
   Genes: 869312.3.242.peg or 869312.3.243.peg

17. 2-Oxo-4-methyl-3-carboxypentanoate decarboxylation, EC 1.1.1.85
   3-Carboxy-4-methyl-2-oxopentanoate + H+ -> 4-methyl-2-oxopentanoate + CO2  (cytosol)

18. 3-isopropylmalate dehydratase, EC 4.2.1.33
   3-Carboxy-2-hydroxy-4-methylpentanoate <-> 2-Isopropylmaleate + H2O  (cytosol)
   Genes: 869312.3.240_16.peg

19. 2-isopropylmalate hydratase, EC 4.2.1.33
   2-Isopropylmaleate + H2O <-> 3-Carboxy-3-hydroxy-4-methylpentanoate  (cytosol)
   Genes: 869312.3.240_16.peg

20. ketol-acid reductoisomerase (2,3-dihydroxy-3-methylbutanoate), EC 1.1.1.86
   (R)-2,3-Dihydroxy-3-methylbutanoate + NADP+ <-> (S)-2-Acetolactate + H+ + NADPH  (cytosol)
   Genes: 869312.3.1786.peg

21. (S)-2-Acetolactate isomerase, EC 5.4.99.3, 1.1.1.86
   (S)-2-Acetolactate <-> 2-Oxo-3-hydroxyisovalerate  (cytosol)
   Genes: 869312.3.1786.peg

22. ketol-acid reductoisomerase (2,3-dihydroxy-3-methylbutanoate), EC 1.1.1.86
   (R)-2,3-Dihydroxy-3-methylbutanoate + NADP+ <-> 2-Oxo-3-hydroxyisovalerate + H+ + NADPH  (cytosol)
   Genes: 869312.3.1786.peg

Subsystem: Valine, leucine, and isoleucine metabolism